Cardiolipin Biosynthesis CL(12:0/12:0/15:1(11Z)/27:1(9Z)) (PW005942)

Organism: Saccharomyces cerevisiae S288C
Source: YMDB

Proteins:
Probable 1-acyl-sn-glycerol-3-phosphate acyltransferase (SLC1, YDL052C, P33333); Glycerol-3-phosphate O-acyltransferase 1 (GPT1, YBL011W, P32784); Glycerol-3-phosphate O-acyltransferase 2 (GPT2, YKR067W, P36148); Lysophospholipid acyltransferase (ALE1, YOR175C, Q08548); CDP-diacylglycerol--glycerol-3-phosphate 3-phosphatidyltransferase (PGS1, YCL004W, P25578); Phosphatidate cytidylyltransferase (CDS1, YBR029C, P38221); Cardiolipin synthase (CRD1, YDL142C, Q07560); Lipase 5 (TGL5, YOR081C, Q12043); Lipase 4 (TGL4, YKR089C, P36165); Phosphatidylglycerophosphatase GEP4, mitochondrial (GEP4, YHR100C, P38812); Taz1p (N1NWI7); Cld1p (N1P9W4); Mitochondrial distribution and morphology protein 35 (MDM35, YKL053C-A, O60200); Mitochondrial distribution and morphology protein 10 (MDM10, YAL010C, P18409); Maintenance of mitochondrial morphology protein 1 (MMM1, YLL006W, P41800); Mitochondrial distribution and morphology protein 34 (MDM34, YGL219C, P53083); Phosphatidate cytidylyltransferase, mitochondrial (TAM41, YGR046W, P53230); Protein UPS1, mitochondrial (UPS1, YLR193C, Q05776); Lysophosphatidic acid:oleoyl-CoA acyltransferase 1 (LOA1, YPR139C, Q06508); Mitochondrial distribution and morphology protein 12 (MDM12, YOL009C, Q92328)

Metabolites:
Coenzyme A; Glycerol 3-phosphate; Pyrophosphate; LPA(16:0/0:0); Cytidine triphosphate; Palmityl-CoA; Dihydroxyacetone phosphate; Cytidine monophosphate; NADPH; NADP; hexadec-2-enoyl-CoA; palmitoyl-CoA; hydron; water; phosphate; PA(16:0/16:1(9Z)); CL(12:0/12:0/15:1(11Z)/27:1(9Z)); 1-MLCL(0:0/16:0/16:0/16:0); 2-MLCL(16:0/16:0/16:0/0:0); CDP-DG(12:0/12:0); CDP-DG(15:1(11Z)/27:1(9Z)); PA(12:0/12:0); PG(12:0/12:0); Glycerone phosphate; PGP(12:0/12:0)

Reactions of these enzymes among the pathway's metabolites:
1. PA(12:0/12:0) + Hydrogen Ion + Cytidine triphosphate => Pyrophosphate + CDP-DG(12:0/12:0); enzyme: Phosphatidate cytidylyltransferase (CDS1), Phosphatidate cytidylyltransferase, mitochondrial (TAM41)
2. CDP-DG(12:0/12:0) + Glycerol 3-phosphate => PGP(12:0/12:0) + Hydrogen Ion + Cytidine monophosphate; enzyme: CDP-diacylglycerol--glycerol-3-phosphate 3-phosphatidyltransferase (PGS1)
3. PGP(12:0/12:0) + Water => Phosphate + PG(12:0/12:0); enzyme: Phosphatidylglycerophosphatase GEP4, mitochondrial (GEP4)
4. PG(12:0/12:0) + CDP-DG(15:1(11Z)/27:1(9Z)) => Cytidine monophosphate + Hydrogen Ion + CL(12:0/12:0/15:1(11Z)/27:1(9Z)); enzyme: Cardiolipin synthase (CRD1)
5. CL(12:0/12:0/15:1(11Z)/27:1(9Z)) => 1-MLCL(0:0/16:0/16:0/16:0); enzyme: Cld1p (N1P9W4)
6. 2-MLCL(16:0/16:0/16:0/0:0) => CL(12:0/12:0/15:1(11Z)/27:1(9Z)); enzyme: Taz1p (N1NWI7)